One subsystem of AGORA2 Escherichia coli p0305293 6, a genome-scale metabolic model of Escherichia coli p0305293 6, version 2.01: 10 reactions and 7 genes.

1. acetyl-CoA C-acyltransferase (butanoyl-CoA) (r), EC 2.3.1.16
   Acetyl-CoA + Butanoyl-CoA ⇌ 3-Oxohexanoyl-CoA + CoA  (cytosol)
   Genes: (ECP03052936_RS04875 or ECP03052936_RS12000) or (ECP03052936_RS04875 or ECP03052936_RS12000 or ECP03052936_RS09705)

2. acetyl-CoA C-acyltransferase (hexanoyl-CoA) (r), EC 2.3.1.16
   Acetyl-CoA + Hexanoyl-CoA (n-C6:0CoA) ⇌ 3-Oxooctanoyl-CoA + CoA  (cytosol)
   Genes: ECP03052936_RS12000 or ECP03052936_RS04875

3. acetyl-CoA C-acyltransferase (octanoyl-CoA) (r), EC 2.3.1.16
   Acetyl-CoA + Octanoyl-CoA (n-C8:0CoA) ⇌ 3-Oxodecanoyl-CoA + CoA  (cytosol)
   Genes: ECP03052936_RS04875 or ECP03052936_RS12000

4. acetyl-CoA C-acyltransferase (decanoyl-CoA) (r), EC 2.3.1.16
   Acetyl-CoA + Decanoyl-CoA (n-C10:0CoA) ⇌ 3-Oxododecanoyl-CoA + CoA  (cytosol)
   Genes: ECP03052936_RS12000 or ECP03052936_RS04875

5. acetyl-CoA C-acyltransferase (dodecanoyl-CoA) (r), EC 2.3.1.16
   Acetyl-CoA + Dodecanoyl-CoA (n-C12:0CoA) ⇌ 3-Oxotetradecanoyl-CoA + CoA  (cytosol)
   Genes: ECP03052936_RS12000 or ECP03052936_RS04875

6. acetyl-CoA C-acyltransferase (tetradecanoyl-CoA) (r), EC 2.3.1.16
   Acetyl-CoA + Tetradecanoyl-CoA (n-C14:0CoA) ⇌ 3-oxopalmitoyl-CoA(4-) + CoA  (cytosol)
   Genes: ECP03052936_RS12000 or ECP03052936_RS04875

7. Acetyl Coenzyme A Acp Transacylase, EC 2.3.1.38
   acyl carrier protein + Acetyl-CoA ⇌ Acetyl-ACP + CoA  (cytosol)
   Genes: ECP03052936_RS17855 and ECP03052936_RS17835

8. Butyrobetainyl-CoA conversion to crotonobetainyl-CoA
   gamma-butyrobetainyl-CoA + NAD+ ⇌ crotonobetainyl-CoA + H+ + NADH  (cytosol)

9. crotonobetainyl-CoA: carnitine CoA transferase, EC 2.8.3.21
   L-Carnitine + crotonobetainyl-CoA ⇌ L-Carnitinyl-CoA + crotonobetaine  (cytosol)
   Genes: ECP03052936_RS23015

10. Malonyl Coenzyme A-Acp Transacylase, EC 2.3.1.85
   acyl carrier protein + Malonyl-CoA ⇌ CoA + Malonyl-[acyl-carrier protein]  (cytosol)
   Genes: ECP03052936_RS17850

Genes: ECP03052936_RS04875, ECP03052936_RS12000, ECP03052936_RS09705, ECP03052936_RS17855, ECP03052936_RS17835, ECP03052936_RS23015, ECP03052936_RS17850

Subsystem: Fatty acid oxidation